AGORA2 Staphylococcus aureus M0045: Inositol phosphate metabolism
Organism: Staphylococcus aureus M0045
3 reactions and 1 gene.

- H2O + 1D-myo-inositol 1-phosphate(2-) => myo-inositol + phosphate in the cytosol. Myo-Inositol 1-Phosphatase (EC 3.1.3.25), encoded by SWI_RS14705.
- H2O + 1D-myo-inositol 3-phosphate(2-) => myo-inositol + phosphate in the cytosol. Myo-Inositol 3-Phosphatase (EC 3.1.3.25), encoded by SWI_RS14705.
- H2O + 1D-myo-inositol 4-phosphate(2-) => myo-inositol + phosphate in the cytosol. Myo-Inositol 4-Phosphatase (EC 3.1.3.25), encoded by SWI_RS14705.